One subsystem of Path2Models BMID000000141785, a genome-scale metabolic model of Arthrobacter sp. (strain FB24): 31 reactions and 74 genes.
The model assigns no subsystems; reactions are grouped by the KEGG pathway of their KEGG reaction, so a group may be only a fragment of its pathway. Arrows are two-way because the pipeline did not curate directions.

1. isocitrate hydro-lyase (cis-aconitate-forming), EC 4.2.1.3
   H2O + cis-aconitate(3-) <=> isocitrate(3-)  (intracellular)
   Genes: Arth_1644

2. isocitrate glyoxylate-lyase (succinate-forming), EC 4.1.3.1
   isocitrate(3-) <=> succinate(2-) + glyoxylate  (intracellular)
   Genes: Arth_0583

3. acetyl-CoA:glyoxylate C-acetyltransferase (thioester-hydrolysing, carboxymethyl-forming), EC 2.3.3.9, 4.1.3.2
   H2O + acetyl-CoA(4-) + glyoxylate <=> H(+) + CoA + (S)-malate  (intracellular)
   Genes: Arth_0582 or Arth_3433 or MetaCyc_GHIF_595_MONOMER or MetaCyc_GHIF_3506_MONOMER

4. (S)-malate:NAD+ oxidoreductase, EC 1.1.1.299, 1.1.1.37, 1.1.1.38
   H(+) + NADH(2-) + oxaloacetate <=> NAD(+) + (S)-malate  (intracellular)
   Genes: MetaCyc_GHIF_4060_MONOMER

5. Formate:NAD+ oxidoreductase, EC 1.2.1.2
   formate + NAD(+) <=> NADH(2-) + CO(2)  (intracellular)
   Genes: Arth_3660 or Arth_3721 or MetaCyc_GHIF_3735_MONOMER or MetaCyc_GHIF_3796_MONOMER or MetaCyc_GHIF_931_MONOMER

6. glyoxylate carboxy-lyase (dimerizing; tartronate-semialdehyde-forming), EC 4.1.1.47
   H(+) + 2 glyoxylate <=> CO(2) + 2-hydroxy-3-oxopropanoate  (intracellular)
   Genes: Arth_3691 or MetaCyc_GHIF_3766_MONOMER

7. hydroxypyruvate aldose-ketose-isomerase, EC 5.3.1.22
   3-hydroxypyruvate <=> 2-hydroxy-3-oxopropanoate  (intracellular)
   Genes: Arth_3689

8. (R)-Glycerate:NAD+ oxidoreductase, EC 1.1.1.-, 1.1.1.60
   H(+) + NADH(2-) + 2-hydroxy-3-oxopropanoate <=> D-glycerate + NAD(+)  (intracellular)
   Genes: Arth_2453 or Arth_3602 or Arth_3690 or MetaCyc_GHIF_3765_MONOMER

9. ATP:(R)-glycerate 3-phosphotransferase, EC 2.7.1.31
   H(+) + 3-phospho-D-glycerate + ADP <=> D-glycerate + ATP  (intracellular)
   Genes: Arth_0123 or Arth_3692 or MetaCyc_GHIF_127_MONOMER or MetaCyc_GHIF_3767_MONOMER

10. (R)-Glycerate:NADP+ oxidoreductase, EC 1.1.1.60
   H(+) + 2-hydroxy-3-oxopropanoate + NADPH <=> D-glycerate + NADP(+)  (intracellular)
   Genes: Arth_2453 or Arth_3602 or Arth_3690 or MetaCyc_GHIF_3765_MONOMER or MetaCyc_GHIF_2507_MONOMER or MetaCyc_GHIF_3677_MONOMER

11. glycolate:NADP+ oxidoreductase, EC 1.1.1.26, 1.1.1.79
   H(+) + NADPH + glyoxylate <=> glycolate + NADP(+)  (intracellular)
   Genes: Arth_0748

12. Glycolate:oxygen 2-oxidoreductase, EC 1.1.3.-, 1.1.3.15
   hydrogen peroxide + glyoxylate <=> glycolate + dioxygen  (intracellular)
   Genes: Arth_0748

13. 2-Phosphoglycolate phosphohydrolase, EC 3.1.3.18
   H2O + 2-phosphonatoglycolate(3-) <=> glycolate + phosphate  (intracellular)
   Genes: Arth_2080

14. Glycolate:NAD+ oxidoreductase, EC 1.1.1.26, 1.1.1.29, 1.1.1.79
   H(+) + NADH(2-) + glyoxylate <=> glycolate + NAD(+)  (intracellular)
   Genes: Arth_0748

15. glycolate:acceptor 2-oxidoreductase, EC 1.1.99.14
   AH2 + glyoxylate <=> glycolate + an oxidized electron acceptor  (intracellular)
   Genes: Arth_0748 or MetaCyc_GHIF_769_MONOMER

16. glycine synthase, EC 1.4.4.2, 1.8.1.4, 2.1.2.10
   glycine + (6S)-5,6,7,8-tetrahydrofolate + NAD(+) <=> NADH(2-) + CO(2) + NH4(+) + (6R)-5,10-methylenetetrahydrofolate  (intracellular)
   Genes: Arth_0766 or Arth_1540 or Arth_0765 or MetaCyc_GHIF_786_MONOMER

17. Formate:ferricytochrome-b1 oxidoreductase, EC 1.2.2.1
   H(+) + CO(2) + ferrocytochrome b1 <=> formate + ferricytochrome b1  (intracellular)
   Genes: MetaCyc_GHIF_3735_MONOMER

18. 10-Formyltetrahydrofolate amidohydrolase, EC 3.5.1.10
   H2O + 10-formyltetrahydrofolate(2-) <=> H(+) + formate + (6S)-5,6,7,8-tetrahydrofolate  (intracellular)
   Genes: Arth_1114 or Arth_3699 or Arth_3717 or MetaCyc_GHIF_1140_MONOMER or MetaCyc_GHIF_3774_MONOMER or MetaCyc_GHIF_3792_MONOMER

19. 5,10-Methylenetetrahydrofolate:glycine hydroxymethyltransferase, EC 2.1.2.1
   (6R)-5,10-methylenetetrahydrofolate + H2O + glycine <=> L-serine + (6S)-5,6,7,8-tetrahydrofolate  (intracellular)
   Genes: Arth_0767 or Arth_1115 or Arth_3705 or Arth_0765 or MetaCyc_GHIF_789_MONOMER or MetaCyc_GHIF_1141_MONOMER or MetaCyc_GHIF_3780_MONOMER

20. L-Serine:glyoxylate aminotransferase, EC 2.6.1.45
   L-serine + glyoxylate <=> glycine + 3-hydroxypyruvate  (intracellular)
   Genes: Arth_0767 or Arth_1115 or Arth_3705

21. L-Glutamate:ammonia ligase (ADP-forming), EC 6.3.1.2
   H(+) + L-glutamine zwitterion + ADP + phosphate <=> NH4(+) + ATP + L-glutamate  (intracellular)
   Genes: Arth_1592 or Arth_1600 or Arth_3548 or Arth_3926 or MetaCyc_GHIF_1628_MONOMER or MetaCyc_GHIF_1636_MONOMER

22. hydrogen-peroxide:hydrogen-peroxide oxidoreductase, EC 1.11.1.21, 1.11.1.6
   2 H2O + dioxygen <=> 2 hydrogen peroxide  (intracellular)
   Genes: Arth_1094 or Arth_3078 or MetaCyc_GHIF_1120_MONOMER or MetaCyc_GHIF_3149_MONOMER

23. D-Ribulose 1,5-bisphosphate oxygenase, EC 4.1.1.-, 4.1.1.39
   2 H(+) + 3-phospho-D-glycerate + 2-phosphonatoglycolate(3-) <=> D-ribulose 1,5-bisphosphate(4-) + dioxygen  (intracellular)
   Genes: Arth_0598 or Arth_3272

24. 4-hydroxy-2-oxoglutarate glyoxylate-lyase (pyruvate-forming), EC 4.1.1.3, 4.1.2.14, 4.1.3.16
   pyruvate + glyoxylate <=> 4-hydroxy-2-oxoglutarate(2-)  (intracellular)
   Genes: Arth_1807 or Arth_1866

25. citrate hydro-lyase (cis-aconitate-forming), EC 4.2.1.3, 4.2.1.4
   H2O + cis-aconitate(3-) <=> citrate  (intracellular)
   Genes: Arth_1644 or MetaCyc_GHIF_1680_MONOMER

26. acetyl-CoA:oxaloacetate C-acetyltransferase (thioester-hydrolysing), EC 2.3.3.1, 2.3.3.3, 4.1.3.7
   H2O + acetyl-CoA(4-) + oxaloacetate <=> H(+) + CoA + citrate  (intracellular)
   Genes: Arth_1523 or Arth_2811 or Arth_1391 or Arth_3032 or MetaCyc_GHIF_2877_MONOMER

27. Acetyl-CoA:acetyl-CoA C-acetyltransferase, EC 2.3.1.16, 2.3.1.9
   CoA + acetoacetyl-CoA(4-) <=> 2 acetyl-CoA(4-)  (intracellular)
   Genes: Arth_0489 or Arth_1160 or Arth_2110 or Arth_2144 or Arth_2986 or Arth_3268 or Arth_4073

28. Methylmalonyl-CoA epimerase, EC 5.1.99.1
   (R)-methylmalonyl-CoA(5-) <=> (S)-methylmalonyl-CoA(5-)  (intracellular)
   Genes: Arth_2205

29. Propanoyl-CoA:carbon-dioxide ligase (ADP-forming), EC 6.4.1.3
   H(+) + (S)-methylmalonyl-CoA(5-) + ADP + phosphate <=> ATP + bicarbonate + propionyl-CoA(4-)  (intracellular)
   Genes: Arth_1281

30. (2S)-ethylmalonyl-CoA epimerase, EC 5.1.99.1
   (2S)-ethylmalonyl-CoA <=> (S)-ethylmalonyl-CoA  (intracellular)
   Genes: Arth_2205

31. (3R)-3-Hydroxybutanoyl-CoA hydro-lyase, EC 1.1.1.36, 4.2.1.55
   H2O + crotonoyl-CoA(4-) <=> (R)-3-hydroxybutanoyl-CoA(4-)  (intracellular)
   Genes: MetaCyc_GHIF_432_MONOMER

Genes: Arth_1644, MetaCyc_GHIF_1680_MONOMER, Arth_1523, Arth_2811, Arth_1391, Arth_3032, MetaCyc_GHIF_2877_MONOMER, Arth_0489, Arth_1160, Arth_2110, Arth_2144, Arth_2986, Arth_3268, Arth_4073, Arth_1592, Arth_1600, Arth_3548, Arth_3926, MetaCyc_GHIF_1628_MONOMER, MetaCyc_GHIF_1636_MONOMER, Arth_0123, Arth_3692, MetaCyc_GHIF_127_MONOMER, MetaCyc_GHIF_3767_MONOMER, Arth_0767, Arth_1115, Arth_3705, Arth_0765, MetaCyc_GHIF_789_MONOMER, MetaCyc_GHIF_1141_MONOMER, MetaCyc_GHIF_3780_MONOMER, Arth_2205, Arth_1281, Arth_0582, Arth_3433, MetaCyc_GHIF_595_MONOMER, MetaCyc_GHIF_3506_MONOMER, Arth_3689, Arth_1807, Arth_1866, Arth_0583, Arth_1114, Arth_3699, Arth_3717, MetaCyc_GHIF_1140_MONOMER, MetaCyc_GHIF_3774_MONOMER, MetaCyc_GHIF_3792_MONOMER, Arth_0748, Arth_3660, Arth_3721, MetaCyc_GHIF_3735_MONOMER, MetaCyc_GHIF_3796_MONOMER, MetaCyc_GHIF_931_MONOMER, Arth_2453, Arth_3602, Arth_3690, MetaCyc_GHIF_3765_MONOMER, MetaCyc_GHIF_2507_MONOMER, MetaCyc_GHIF_3677_MONOMER, Arth_3691, MetaCyc_GHIF_3766_MONOMER, Arth_2080, Arth_0766, Arth_1540, MetaCyc_GHIF_786_MONOMER, Arth_1094, Arth_3078, MetaCyc_GHIF_1120_MONOMER, MetaCyc_GHIF_3149_MONOMER, Arth_0598, Arth_3272, MetaCyc_GHIF_769_MONOMER, MetaCyc_GHIF_4060_MONOMER, MetaCyc_GHIF_432_MONOMER

Subsystem: Glyoxylate and dicarboxylate metabolism